# Metabolic pathways - Phlebotomus papatasi (part 1 of 8)
KEGG pathway ppap01100
Organism: Phlebotomus papatasi (Eukaryotes > Animals > Insects > Diptera)
The steps and any description are KEGG's general ones. This genome's genes are matched to them by orthology.
Only part of this genome's gene assignments is listed here.
Class: Pathway map

Fatty acid biosynthesis, elongation (module M00083, complete in this genome):
(1) Acetyl-[acyl-carrier protein] + Malonyl-[acyl-carrier protein] <=> Acetoacetyl-[acp]. Acetyl-[acyl-carrier protein] + Malonyl-[acyl-carrier protein] <=> Acetoacetyl-[acp] + CO2 + Acyl-carrier protein (R04355, EC 2.3.1.179, 2.3.1.85). Catalysed by fatty acid synthase, animal type: FASN3 (129799187); 3-oxoacyl-[acyl-carrier-protein] synthase II: 129807490.
(2) Acetoacetyl-[acp] <=> (3R)-3-Hydroxybutanoyl-[acyl-carrier protein]. (3R)-3-Hydroxybutanoyl-[acyl-carrier protein] + NADP+ <=> Acetoacetyl-[acp] + NADPH + H+ (R04533, EC 2.3.1.85). Catalysed by fatty acid synthase, animal type: FASN3.
(3) (3R)-3-Hydroxybutanoyl-[acyl-carrier protein] <=> But-2-enoyl-[acyl-carrier protein]. (3R)-3-Hydroxybutanoyl-[acyl-carrier protein] <=> But-2-enoyl-[acyl-carrier protein] + H2O (R04428, EC 2.3.1.85, 4.2.1.-). Catalysed by fatty acid synthase, animal type: FASN3; 3-hydroxyacyl-thioester dehydratase, animal type: 129806310.
(4) But-2-enoyl-[acyl-carrier protein] <=> Butyryl-[acp]. Butyryl-[acp] + NADP+ <=> But-2-enoyl-[acyl-carrier protein] + NADPH + H+ (R04430, EC 2.3.1.85). Catalysed by fatty acid synthase, animal type: FASN3.
(5) Butyryl-[acp] + Malonyl-[acyl-carrier protein] <=> 3-Oxohexanoyl-[acp]. Butyryl-[acp] + Malonyl-[acyl-carrier protein] <=> 3-Oxohexanoyl-[acp] + CO2 + Acyl-carrier protein (R04952, EC 2.3.1.179, 2.3.1.85). Catalysed by fatty acid synthase, animal type: FASN3; 3-oxoacyl-[acyl-carrier-protein] synthase II: 129807490.
(6) 3-Oxohexanoyl-[acp] <=> (3R)-3-Hydroxyhexanoyl-[acyl-carrier protein]. (3R)-3-Hydroxyhexanoyl-[acyl-carrier protein] + NADP+ <=> 3-Oxohexanoyl-[acp] + NADPH + H+ (R04953, EC 2.3.1.85). Catalysed by fatty acid synthase, animal type: FASN3.
(7) (3R)-3-Hydroxyhexanoyl-[acyl-carrier protein] <=> trans-Hex-2-enoyl-[acp]. (3R)-3-Hydroxyhexanoyl-[acyl-carrier protein] <=> trans-Hex-2-enoyl-[acp] + H2O (R04954, EC 2.3.1.85, 4.2.1.-). Catalysed by fatty acid synthase, animal type: FASN3; 3-hydroxyacyl-thioester dehydratase, animal type: 129806310.
(8) trans-Hex-2-enoyl-[acp] <=> Hexanoyl-[acp]. Hexanoyl-[acp] + NADP+ <=> trans-Hex-2-enoyl-[acp] + NADPH + H+ (R04956, EC 2.3.1.85). Catalysed by fatty acid synthase, animal type: FASN3.
(9) Hexanoyl-[acp] + Malonyl-[acyl-carrier protein] <=> 3-Oxooctanoyl-[acp]. Hexanoyl-[acp] + Malonyl-[acyl-carrier protein] <=> 3-Oxooctanoyl-[acp] + CO2 + Acyl-carrier protein (R04957, EC 2.3.1.179, 2.3.1.85). Catalysed by fatty acid synthase, animal type: FASN3; 3-oxoacyl-[acyl-carrier-protein] synthase II: 129807490.
(10) 3-Oxooctanoyl-[acp] <=> (3R)-3-Hydroxyoctanoyl-[acyl-carrier protein]. (3R)-3-Hydroxyoctanoyl-[acyl-carrier protein] + NADP+ <=> 3-Oxooctanoyl-[acp] + NADPH + H+ (R04536, EC 2.3.1.85). Catalysed by fatty acid synthase, animal type: FASN3.
(11) (3R)-3-Hydroxyoctanoyl-[acyl-carrier protein] <=> trans-Oct-2-enoyl-[acp]. (3R)-3-Hydroxyoctanoyl-[acyl-carrier protein] <=> trans-Oct-2-enoyl-[acp] + H2O (R04537, EC 2.3.1.85, 4.2.1.-). Catalysed by fatty acid synthase, animal type: FASN3; 3-hydroxyacyl-thioester dehydratase, animal type: 129806310.
(12) trans-Oct-2-enoyl-[acp] <=> Octanoyl-[acp]. Octanoyl-[acp] + NADP+ <=> trans-Oct-2-enoyl-[acp] + NADPH + H+ (R04959, EC 2.3.1.85). Catalysed by fatty acid synthase, animal type: FASN3.
(13) Octanoyl-[acp] + Malonyl-[acyl-carrier protein] <=> 3-Oxodecanoyl-[acp]. Octanoyl-[acp] + Malonyl-[acyl-carrier protein] <=> 3-Oxodecanoyl-[acp] + CO2 + Acyl-carrier protein (R04960, EC 2.3.1.179, 2.3.1.85). Catalysed by fatty acid synthase, animal type: FASN3; 3-oxoacyl-[acyl-carrier-protein] synthase II: 129807490.
(14) 3-Oxodecanoyl-[acp] <=> (3R)-3-Hydroxydecanoyl-[acyl-carrier protein]. (3R)-3-Hydroxydecanoyl-[acyl-carrier protein] + NADP+ <=> 3-Oxodecanoyl-[acp] + NADPH (R04534, EC 2.3.1.85). Catalysed by fatty acid synthase, animal type: FASN3.
(15) (3R)-3-Hydroxydecanoyl-[acyl-carrier protein] <=> trans-Dec-2-enoyl-[acp]. (3R)-3-Hydroxydecanoyl-[acyl-carrier protein] <=> trans-Dec-2-enoyl-[acp] + H2O (R04535, EC 2.3.1.85, 4.2.1.-). Catalysed by fatty acid synthase, animal type: FASN3; 3-hydroxyacyl-thioester dehydratase, animal type: 129806310.
(16) trans-Dec-2-enoyl-[acp] <=> Decanoyl-[acp]. Decanoyl-[acp] + NADP+ <=> trans-Dec-2-enoyl-[acp] + NADPH + H+ (R04962, EC 2.3.1.85). Catalysed by fatty acid synthase, animal type: FASN3.
(17) Decanoyl-[acp] + Malonyl-[acyl-carrier protein] <=> 3-Oxododecanoyl-[acp]. Decanoyl-[acp] + Malonyl-[acyl-carrier protein] <=> 3-Oxododecanoyl-[acp] + CO2 + Acyl-carrier protein (R04963, EC 2.3.1.179, 2.3.1.85). Catalysed by fatty acid synthase, animal type: FASN3; 3-oxoacyl-[acyl-carrier-protein] synthase II: 129807490.
(18) 3-Oxododecanoyl-[acp] <=> (3R)-3-Hydroxydodecanoyl-[acyl-carrier protein]. (3R)-3-Hydroxydodecanoyl-[acyl-carrier protein] + NADP+ <=> 3-Oxododecanoyl-[acp] + NADPH + H+ (R04964, EC 2.3.1.85). Catalysed by fatty acid synthase, animal type: FASN3.
(19) (3R)-3-Hydroxydodecanoyl-[acyl-carrier protein] <=> trans-Dodec-2-enoyl-[acp]. (3R)-3-Hydroxydodecanoyl-[acyl-carrier protein] <=> trans-Dodec-2-enoyl-[acp] + H2O (R04965, EC 2.3.1.85, 4.2.1.-). Catalysed by fatty acid synthase, animal type: FASN3; 3-hydroxyacyl-thioester dehydratase, animal type: 129806310.
(20) trans-Dodec-2-enoyl-[acp] <=> Dodecanoyl-[acyl-carrier protein]. Dodecanoyl-[acyl-carrier protein] + NADP+ <=> trans-Dodec-2-enoyl-[acp] + NADPH + H+ (R04725, EC 2.3.1.85). Catalysed by fatty acid synthase, animal type: FASN3.
(21) Dodecanoyl-[acyl-carrier protein] + Malonyl-[acyl-carrier protein] <=> 3-Oxotetradecanoyl-[acp]. Dodecanoyl-[acyl-carrier protein] + Malonyl-[acyl-carrier protein] <=> 3-Oxotetradecanoyl-[acp] + CO2 + Acyl-carrier protein (R04726, EC 2.3.1.179, 2.3.1.85). Catalysed by fatty acid synthase, animal type: FASN3; 3-oxoacyl-[acyl-carrier-protein] synthase II: 129807490.
(22) 3-Oxotetradecanoyl-[acp] <=> (3R)-3-Hydroxytetradecanoyl-[acyl-carrier protein]. (3R)-3-Hydroxytetradecanoyl-[acyl-carrier protein] + NADP+ <=> 3-Oxotetradecanoyl-[acp] + NADPH + H+ (R04566, EC 2.3.1.85). Catalysed by fatty acid synthase, animal type: FASN3.
(23) (3R)-3-Hydroxytetradecanoyl-[acyl-carrier protein] <=> trans-Tetradec-2-enoyl-[acp]. (3R)-3-Hydroxytetradecanoyl-[acyl-carrier protein] <=> trans-Tetradec-2-enoyl-[acp] + H2O (R04568, EC 2.3.1.85, 4.2.1.-). Catalysed by fatty acid synthase, animal type: FASN3; 3-hydroxyacyl-thioester dehydratase, animal type: 129806310.
(24) trans-Tetradec-2-enoyl-[acp] <=> Tetradecanoyl-[acp]. Tetradecanoyl-[acp] + NADP+ <=> trans-Tetradec-2-enoyl-[acp] + NADPH + H+ (R04967, EC 2.3.1.85). Catalysed by fatty acid synthase, animal type: FASN3.
(25) Tetradecanoyl-[acp] + Malonyl-[acyl-carrier protein] <=> 3-Oxohexadecanoyl-[acp]. Tetradecanoyl-[acp] + Malonyl-[acyl-carrier protein] <=> 3-Oxohexadecanoyl-[acp] + CO2 + Acyl-carrier protein (R04968, EC 2.3.1.179, 2.3.1.85). Catalysed by fatty acid synthase, animal type: FASN3; 3-oxoacyl-[acyl-carrier-protein] synthase II: 129807490.
(26) 3-Oxohexadecanoyl-[acp] <=> (3R)-3-Hydroxypalmitoyl-[acyl-carrier protein]. (3R)-3-Hydroxypalmitoyl-[acyl-carrier protein] + NADP+ <=> 3-Oxohexadecanoyl-[acp] + NADPH + H+ (R04543, EC 2.3.1.85). Catalysed by fatty acid synthase, animal type: FASN3.
(27) (3R)-3-Hydroxypalmitoyl-[acyl-carrier protein] <=> trans-Hexadec-2-enoyl-[acp]. (3R)-3-Hydroxypalmitoyl-[acyl-carrier protein] <=> trans-Hexadec-2-enoyl-[acp] + H2O (R04544, EC 2.3.1.85, 4.2.1.-). Catalysed by fatty acid synthase, animal type: FASN3; 3-hydroxyacyl-thioester dehydratase, animal type: 129806310.
(28) trans-Hexadec-2-enoyl-[acp] <=> Hexadecanoyl-[acp]. Hexadecanoyl-[acp] + NADP+ <=> trans-Hexadec-2-enoyl-[acp] + NADPH + H+ (R04970, EC 2.3.1.85). Catalysed by fatty acid synthase, animal type: FASN3.

beta-Oxidation (module M00087, complete in this genome):
(1) Palmitoyl-CoA <=> trans-Hexadec-2-enoyl-CoA. Palmitoyl-CoA + FAD <=> trans-Hexadec-2-enoyl-CoA + FADH2 (R01279, EC 1.3.8.9). Catalysed by very long chain acyl-CoA dehydrogenase: Acadvl (129808223).
(2) trans-Hexadec-2-enoyl-CoA <=> (S)-3-Hydroxyhexadecanoyl-CoA. (S)-3-Hydroxyhexadecanoyl-CoA <=> trans-Hexadec-2-enoyl-CoA + H2O (R04738, EC 4.2.1.17). Catalysed by enoyl-CoA hydratase: Echs1 (129802237); enoyl-CoA hydratase / long-chain 3-hydroxyacyl-CoA dehydrogenase: Mtpalpha (129806535).
(3) (S)-3-Hydroxyhexadecanoyl-CoA <=> 3-Oxopalmitoyl-CoA. (S)-3-Hydroxyhexadecanoyl-CoA + NAD+ <=> 3-Oxopalmitoyl-CoA + NADH + H+ (R04737, EC 1.1.1.211). Catalysed by enoyl-CoA hydratase / long-chain 3-hydroxyacyl-CoA dehydrogenase: Mtpalpha.
(4) 3-Oxopalmitoyl-CoA <=> Tetradecanoyl-CoA + Acetyl-CoA. Tetradecanoyl-CoA + Acetyl-CoA <=> CoA + 3-Oxopalmitoyl-CoA (R03991, EC 2.3.1.16). Catalysed by acetyl-CoA acyltransferase 2: yip2 (129804976); acetyl-CoA acyltransferase: Mtpbeta (129810328).
(5) Tetradecanoyl-CoA <=> trans-Tetradec-2-enoyl-CoA. Tetradecanoyl-CoA + FAD <=> trans-Tetradec-2-enoyl-CoA + FADH2 (R03990, EC 1.3.8.9). Catalysed by very long chain acyl-CoA dehydrogenase: Acadvl.
(6) trans-Tetradec-2-enoyl-CoA <=> (S)-3-Hydroxytetradecanoyl-CoA. (S)-3-Hydroxytetradecanoyl-CoA <=> trans-Tetradec-2-enoyl-CoA + H2O (R04740, EC 4.2.1.17). Catalysed by enoyl-CoA hydratase: Echs1; enoyl-CoA hydratase / long-chain 3-hydroxyacyl-CoA dehydrogenase: Mtpalpha.
(7) (S)-3-Hydroxytetradecanoyl-CoA <=> 3-Oxotetradecanoyl-CoA. (S)-3-Hydroxytetradecanoyl-CoA + NAD+ <=> 3-Oxotetradecanoyl-CoA + NADH (R04739, EC 1.1.1.211). Catalysed by enoyl-CoA hydratase / long-chain 3-hydroxyacyl-CoA dehydrogenase: Mtpalpha.
(8) 3-Oxotetradecanoyl-CoA <=> Lauroyl-CoA + Acetyl-CoA. Lauroyl-CoA + Acetyl-CoA <=> CoA + 3-Oxotetradecanoyl-CoA (R03858, EC 2.3.1.16). Catalysed by acetyl-CoA acyltransferase 2: yip2; acetyl-CoA acyltransferase: Mtpbeta.
(9) Lauroyl-CoA <=> 2-trans-Dodecenoyl-CoA. Reaction R03857.
(10) 2-trans-Dodecenoyl-CoA <=> (S)-3-Hydroxydodecanoyl-CoA. (S)-3-Hydroxydodecanoyl-CoA <=> 2-trans-Dodecenoyl-CoA + H2O (R04170, EC 4.2.1.17). Catalysed by enoyl-CoA hydratase: Echs1; enoyl-CoA hydratase / long-chain 3-hydroxyacyl-CoA dehydrogenase: Mtpalpha.
(11) (S)-3-Hydroxydodecanoyl-CoA <=> 3-Oxododecanoyl-CoA. (S)-3-Hydroxydodecanoyl-CoA + NAD+ <=> 3-Oxododecanoyl-CoA + NADH + H+ (R04741, EC 1.1.1.211). Catalysed by enoyl-CoA hydratase / long-chain 3-hydroxyacyl-CoA dehydrogenase: Mtpalpha.
(12) 3-Oxododecanoyl-CoA <=> Decanoyl-CoA + Acetyl-CoA. Decanoyl-CoA + Acetyl-CoA <=> CoA + 3-Oxododecanoyl-CoA (R04742, EC 2.3.1.16). Catalysed by acetyl-CoA acyltransferase 2: yip2; acetyl-CoA acyltransferase: Mtpbeta.
(13) Decanoyl-CoA <=> trans-Dec-2-enoyl-CoA. Reaction R04754.
(14) trans-Dec-2-enoyl-CoA <=> (S)-Hydroxydecanoyl-CoA. (S)-Hydroxydecanoyl-CoA <=> trans-Dec-2-enoyl-CoA + H2O (R04744, EC 4.2.1.17). Catalysed by enoyl-CoA hydratase: Echs1; enoyl-CoA hydratase / long-chain 3-hydroxyacyl-CoA dehydrogenase: Mtpalpha.
(15) (S)-Hydroxydecanoyl-CoA <=> 3-Oxodecanoyl-CoA. (S)-Hydroxydecanoyl-CoA + NAD+ <=> 3-Oxodecanoyl-CoA + NADH + H+ (R04743, EC 1.1.1.211). Catalysed by enoyl-CoA hydratase / long-chain 3-hydroxyacyl-CoA dehydrogenase: Mtpalpha.
(16) 3-Oxodecanoyl-CoA <=> Octanoyl-CoA + Acetyl-CoA. Octanoyl-CoA + Acetyl-CoA <=> CoA + 3-Oxodecanoyl-CoA (R03778, EC 2.3.1.16). Catalysed by acetyl-CoA acyltransferase 2: yip2; acetyl-CoA acyltransferase: Mtpbeta.
(17) Octanoyl-CoA <=> trans-Oct-2-enoyl-CoA. Reaction R03777.
(18) trans-Oct-2-enoyl-CoA <=> (S)-3-Hydroxyoctanoyl-CoA. (S)-3-Hydroxyoctanoyl-CoA <=> trans-Oct-2-enoyl-CoA + H2O (R04746, EC 4.2.1.17). Catalysed by enoyl-CoA hydratase: Echs1; enoyl-CoA hydratase / long-chain 3-hydroxyacyl-CoA dehydrogenase: Mtpalpha.
(19) (S)-3-Hydroxyoctanoyl-CoA <=> 3-Oxooctanoyl-CoA. (S)-3-Hydroxyoctanoyl-CoA + NAD+ <=> 3-Oxooctanoyl-CoA + NADH + H+ (R04745, EC 1.1.1.211). Catalysed by enoyl-CoA hydratase / long-chain 3-hydroxyacyl-CoA dehydrogenase: Mtpalpha.
(20) 3-Oxooctanoyl-CoA <=> Hexanoyl-CoA + Acetyl-CoA. Hexanoyl-CoA + Acetyl-CoA <=> CoA + 3-Oxooctanoyl-CoA (R04747, EC 2.3.1.16). Catalysed by acetyl-CoA acyltransferase 2: yip2; acetyl-CoA acyltransferase: Mtpbeta.
(21) Hexanoyl-CoA <=> trans-Hex-2-enoyl-CoA. Hexanoyl-CoA + FAD <=> trans-Hex-2-enoyl-CoA + FADH2 (R04751, EC 1.3.8.1, 1.3.8.5). Catalysed by butyryl-CoA dehydrogenase: 129806122; short-chain 2-methylacyl-CoA dehydrogenase: 129801347.
(22) trans-Hex-2-enoyl-CoA <=> (S)-Hydroxyhexanoyl-CoA. (S)-Hydroxyhexanoyl-CoA <=> trans-Hex-2-enoyl-CoA + H2O (R04749, EC 4.2.1.17). Catalysed by enoyl-CoA hydratase: Echs1; enoyl-CoA hydratase / long-chain 3-hydroxyacyl-CoA dehydrogenase: Mtpalpha.
(23) (S)-Hydroxyhexanoyl-CoA <=> 3-Oxohexanoyl-CoA. (S)-Hydroxyhexanoyl-CoA + NAD+ <=> 3-Oxohexanoyl-CoA + NADH + H+ (R04748, EC 1.1.1.211). Catalysed by enoyl-CoA hydratase / long-chain 3-hydroxyacyl-CoA dehydrogenase: Mtpalpha.
(24) 3-Oxohexanoyl-CoA <=> Butanoyl-CoA + Acetyl-CoA. Acetyl-CoA + Butanoyl-CoA <=> CoA + 3-Oxohexanoyl-CoA (R01177, EC 2.3.1.16). Catalysed by acetyl-CoA acyltransferase 2: yip2; acetyl-CoA acyltransferase: Mtpbeta.
(25) Butanoyl-CoA <=> Crotonoyl-CoA. Butanoyl-CoA + FAD <=> FADH2 + Crotonoyl-CoA (R01175, EC 1.3.8.1). Catalysed by butyryl-CoA dehydrogenase: 129806122; short-chain 2-methylacyl-CoA dehydrogenase: 129801347.
(26) Crotonoyl-CoA <=> (S)-3-Hydroxybutanoyl-CoA. (S)-3-Hydroxybutanoyl-CoA <=> Crotonoyl-CoA + H2O (R03026, EC 4.2.1.17). Catalysed by enoyl-CoA hydratase: Echs1; enoyl-CoA hydratase / long-chain 3-hydroxyacyl-CoA dehydrogenase: Mtpalpha.
(27) (S)-3-Hydroxybutanoyl-CoA <=> Acetoacetyl-CoA. Reaction R01975.
(28) Acetoacetyl-CoA <=> Acetyl-CoA. 2 Acetyl-CoA <=> CoA + Acetoacetyl-CoA (R00238, EC 2.3.1.16). Catalysed by acetyl-CoA acyltransferase 2: yip2; acetyl-CoA acyltransferase: Mtpbeta.

Pentose phosphate pathway (Pentose phosphate cycle) (module M00004, complete in this genome):
(1) beta-D-Glucose 6-phosphate <=> D-Glucono-1,5-lactone 6-phosphate. beta-D-Glucose 6-phosphate + NADP+ <=> D-Glucono-1,5-lactone 6-phosphate + NADPH + H+ (R02736, EC 1.1.1.363, 1.1.1.49). Catalysed by glucose-6-phosphate 1-dehydrogenase: Zw (129808129). Alternatively: beta-D-Glucose 6-phosphate + NAD+ <=> D-Glucono-1,5-lactone 6-phosphate + NADH + H+ (R10907, EC 1.1.1.363). Catalysed by glucose-6-phosphate 1-dehydrogenase: Zw.
(2) D-Glucono-1,5-lactone 6-phosphate <=> 6-Phospho-D-gluconate. D-Glucono-1,5-lactone 6-phosphate + H2O <=> 6-Phospho-D-gluconate (R02035, EC 3.1.1.31). Catalysed by 6-phosphogluconolactonase: 129802113.
(3) 6-Phospho-D-gluconate <=> D-Ribulose 5-phosphate. 6-Phospho-D-gluconate + NADP+ <=> D-Ribulose 5-phosphate + CO2 + NADPH + H+ (R01528, EC 1.1.1.44). Catalysed by 6-phosphogluconate dehydrogenase: Pgd (129803586). Alternatively: 6-Phospho-D-gluconate + NAD+ <=> D-Ribulose 5-phosphate + CO2 + NADH + H+ (R10221, EC 1.1.1.343). Catalysed by 6-phosphogluconate dehydrogenase: Pgd.
(4) D-Ribulose 5-phosphate <=> D-Xylulose 5-phosphate (R01529, EC 5.1.3.1). Catalysed by ribulose-phosphate 3-epimerase: Rpe (129804681).
(5) From the product of step 3: D-Ribulose 5-phosphate <=> D-Ribose 5-phosphate. D-Ribose 5-phosphate <=> D-Ribulose 5-phosphate (R01056, EC 5.3.1.6). Catalysed by ribose 5-phosphate isomerase A: Rpi (129809449).
(6) D-Ribose 5-phosphate + D-Xylulose 5-phosphate <=> Sedoheptulose 7-phosphate + D-Glyceraldehyde 3-phosphate. Sedoheptulose 7-phosphate + D-Glyceraldehyde 3-phosphate <=> D-Ribose 5-phosphate + D-Xylulose 5-phosphate (R01641, EC 2.2.1.1). Catalysed by transketolase: 129804202.
(7) Sedoheptulose 7-phosphate + D-Glyceraldehyde 3-phosphate <=> D-Erythrose 4-phosphate + D-Fructose 6-phosphate (R08575, EC 2.2.1.2). Catalysed by transaldolase: Taldo (129797886).
(8) D-Erythrose 4-phosphate + D-Xylulose 5-phosphate <=> D-Fructose 6-phosphate + D-Glyceraldehyde 3-phosphate. D-Fructose 6-phosphate + D-Glyceraldehyde 3-phosphate <=> D-Erythrose 4-phosphate + D-Xylulose 5-phosphate (R01067, EC 2.2.1.1). Catalysed by transketolase: 129804202.
(9) D-Fructose 6-phosphate <=> alpha-D-Glucose 6-phosphate. alpha-D-Glucose 6-phosphate <=> D-Fructose 6-phosphate (R13199, EC 5.3.1.9). Catalysed by glucose-6-phosphate isomerase: Pgi (129800906).
(10) alpha-D-Glucose 6-phosphate <=> beta-D-Glucose 6-phosphate (R02739, EC 5.1.3.15, 5.3.1.9). Catalysed by glucose-6-phosphate 1-epimerase: 129808283; glucose-6-phosphate isomerase: Pgi.

Glycolysis (Embden-Meyerhof pathway), glucose => pyruvate (module M00001, complete in this genome):
(1) alpha-D-Glucose <=> alpha-D-Glucose 6-phosphate. alpha-D-Glucose + ADP <=> alpha-D-Glucose 6-phosphate + AMP (R09085, EC 2.7.1.147). Catalysed by ADP-dependent glucokinase: 129798656.
(2) alpha-D-Glucose 6-phosphate <=> D-Fructose 6-phosphate. Reaction R13199 (Pgi), as in step 9 of module M00004.
(3) D-Fructose 6-phosphate <=> D-Fructose 1,6-bisphosphate. ATP + D-Fructose 6-phosphate <=> ADP + D-Fructose 1,6-bisphosphate (R00756, EC 2.7.1.11). Catalysed by 6-phosphofructokinase 1: Pfk (129804315).
(4) D-Fructose 1,6-bisphosphate <=> Glycerone phosphate + D-Glyceraldehyde 3-phosphate (R01068, EC 4.1.2.13). Catalysed by fructose-bisphosphate aldolase, class I: Ald1 (129801211).
(5) Glycerone phosphate <=> D-Glyceraldehyde 3-phosphate. D-Glyceraldehyde 3-phosphate <=> Glycerone phosphate (R01015, EC 5.3.1.1). Catalysed by triosephosphate isomerase (TIM): Tpi (129798718).
(6) D-Glyceraldehyde 3-phosphate <=> 3-Phospho-D-glyceroyl phosphate. D-Glyceraldehyde 3-phosphate + Orthophosphate + NAD+ <=> 3-Phospho-D-glyceroyl phosphate + NADH + H+ (R01061, EC 1.2.1.12). Catalysed by glyceraldehyde 3-phosphate dehydrogenase (phosphorylating): 129808197.
(7) 3-Phospho-D-glyceroyl phosphate <=> 3-Phospho-D-glycerate. ATP + 3-Phospho-D-glycerate <=> ADP + 3-Phospho-D-glyceroyl phosphate (R01512, EC 2.7.2.3). Catalysed by phosphoglycerate kinase: Pgk (129802490).
(8) 3-Phospho-D-glycerate <=> 2-Phospho-D-glycerate. 2-Phospho-D-glycerate <=> 3-Phospho-D-glycerate (R01518, EC 5.4.2.11). Catalysed by 2,3-bisphosphoglycerate-dependent phosphoglycerate mutase: 129799664, 129799791.
(9) 2-Phospho-D-glycerate <=> Phosphoenolpyruvate. 2-Phospho-D-glycerate <=> Phosphoenolpyruvate + H2O (R00658, EC 4.2.1.11). Catalysed by enolase 1/2/3: Eno (129801531).
(10) Phosphoenolpyruvate <=> Pyruvate. ATP + Pyruvate <=> ADP + Phosphoenolpyruvate (R00200, EC 2.7.1.40). Catalysed by pyruvate kinase: 129798290.

Adenine ribonucleotide degradation, AMP => Urate (module M00958, complete in this genome):
(1) AMP <=> IMP. AMP + H2O <=> IMP + Ammonia (R00181, EC 3.5.4.6). Catalysed by AMP deaminase: 129806900.
(2) IMP <=> Inosine. IMP + H2O <=> Inosine + Orthophosphate (R01126, EC 3.1.3.5). Catalysed by 5'-nucleotidase: 129802800.
(3) From the substrate of step 1: AMP <=> Adenosine. AMP + H2O <=> Adenosine + Orthophosphate (R00183, EC 3.1.3.5). Catalysed by 5'-nucleotidase: 129802800.
(4) Adenosine <=> Inosine. Adenosine + H2O <=> Inosine + Ammonia (R01560, EC 3.5.4.4). Catalysed by adenosine deaminase CECR1: Adgf-B (129800552).
(5) Inosine <=> Hypoxanthine. Inosine + Orthophosphate <=> Hypoxanthine + alpha-D-Ribose 1-phosphate (R01863, EC 2.4.2.1). Catalysed by purine-nucleoside phosphorylase: 129804478.
(6) Hypoxanthine <=> Xanthine. Hypoxanthine + NAD+ + H2O <=> Xanthine + NADH + H+ (R01768, EC 1.17.1.4). Catalysed by xanthine dehydrogenase/oxidase: 129800257, 129804238, 129807471. Alternatively: Hypoxanthine + Oxygen + H2O <=> Xanthine + Hydrogen peroxide (R01769, EC 1.17.3.2). Catalysed by xanthine dehydrogenase/oxidase: 129800257, 129804238, 129807471.
(7) Xanthine <=> Urate. Xanthine + NAD+ + H2O <=> Urate + NADH + H+ (R02103, EC 1.17.1.4). Catalysed by xanthine dehydrogenase/oxidase: 129800257, 129804238, 129807471. Alternatively: Xanthine + H2O + Oxygen <=> Urate + Hydrogen peroxide (R02107, EC 1.17.3.2). Catalysed by xanthine dehydrogenase/oxidase: 129800257, 129804238, 129807471.

Deoxyribonucleotide biosynthesis, ADP/GDP/CDP/UDP => dATP/dGTP/dCTP/dUTP (module M00053, complete in this genome):
(1) ADP <=> dADP. dADP + Thioredoxin disulfide + H2O <=> Thioredoxin + ADP (R02017, EC 1.17.4.1). Catalysed by ribonucleoside-diphosphate reductase subunit M1: RnrL (129806534); ribonucleoside-diphosphate reductase subunit M2: RnrS (129800507).
(2) dADP <=> dATP. ATP + dADP <=> ADP + dATP (R01137, EC 2.7.4.6). Catalysed by nucleoside-diphosphate kinase: nmdyn-D7 (129801553), awd (129801601).
(3) New starting compound: GDP <=> dGDP. dGDP + Thioredoxin disulfide + H2O <=> GDP + Thioredoxin (R02019, EC 1.17.4.1). Catalysed by ribonucleoside-diphosphate reductase subunit M1: RnrL; ribonucleoside-diphosphate reductase subunit M2: RnrS.
(4) dGDP <=> dGTP. ATP + dGDP <=> ADP + dGTP (R01857, EC 2.7.4.6). Catalysed by nucleoside-diphosphate kinase: nmdyn-D7, awd.
(5) New starting compound: CDP <=> dCDP. dCDP + Thioredoxin disulfide + H2O <=> Thioredoxin + CDP (R02024, EC 1.17.4.1). Catalysed by ribonucleoside-diphosphate reductase subunit M1: RnrL; ribonucleoside-diphosphate reductase subunit M2: RnrS.
(6) dCDP <=> dCTP. ATP + dCDP <=> ADP + dCTP (R02326, EC 2.7.4.6). Catalysed by nucleoside-diphosphate kinase: nmdyn-D7, awd.
(7) New starting compound: UDP <=> dUDP. dUDP + Thioredoxin disulfide + H2O <=> Thioredoxin + UDP (R02018, EC 1.17.4.1). Catalysed by ribonucleoside-diphosphate reductase subunit M1: RnrL; ribonucleoside-diphosphate reductase subunit M2: RnrS.
(8) dUDP <=> dUTP. ATP + dUDP <=> ADP + dUTP (R02331, EC 2.7.4.6). Catalysed by nucleoside-diphosphate kinase: nmdyn-D7, awd.

Leucine degradation, leucine => acetoacetate + acetyl-CoA (module M00036, complete in this genome):
(1) L-Leucine <=> 4-Methyl-2-oxopentanoate. L-Leucine + 2-Oxoglutarate <=> 4-Methyl-2-oxopentanoate + L-Glutamate (R01090, EC 2.6.1.42). Catalysed by branched-chain amino acid aminotransferase: Bcat (129805531).
(2) 4-Methyl-2-oxopentanoate + Enzyme N6-(lipoyl)lysine => [Dihydrolipoyllysine-residue (2-methylpropanoyl)transferase] S-(3-methylbutanoyl)dihydrolipoyllysine. 4-Methyl-2-oxopentanoate + Thiamin diphosphate <=> 3-Methyl-1-hydroxybutyl-ThPP + CO2 (R07601, EC 1.2.4.4). Catalysed by 2-oxoisovalerate dehydrogenase E1 component subunit alpha: BckdhA (129799119); 2-oxoisovalerate dehydrogenase E1 component subunit beta: BckdhB (129801845). Then: 3-Methyl-1-hydroxybutyl-ThPP + Enzyme N6-(lipoyl)lysine <=> [Dihydrolipoyllysine-residue (2-methylpropanoyl)transferase] S-(3-methylbutanoyl)dihydrolipoyllysine + Thiamin diphosphate (R07602, EC 1.2.4.4). Catalysed by 2-oxoisovalerate dehydrogenase E1 component subunit alpha: BckdhA; 2-oxoisovalerate dehydrogenase E1 component subunit beta: BckdhB.
(3) [Dihydrolipoyllysine-residue (2-methylpropanoyl)transferase] S-(3-methylbutanoyl)dihydrolipoyllysine <=> 3-Methylbutanoyl-CoA + Enzyme N6-(dihydrolipoyl)lysine. 3-Methylbutanoyl-CoA + Enzyme N6-(dihydrolipoyl)lysine <=> CoA + [Dihydrolipoyllysine-residue (2-methylpropanoyl)transferase] S-(3-methylbutanoyl)dihydrolipoyllysine (R04097, EC 2.3.1.168). Catalysed by 2-oxoisovalerate dehydrogenase E2 component (dihydrolipoyl transacylase): Dbct (129806166).
(4) Enzyme N6-(dihydrolipoyl)lysine <=> Enzyme N6-(lipoyl)lysine. Enzyme N6-(dihydrolipoyl)lysine + NAD+ <=> Enzyme N6-(lipoyl)lysine + NADH + H+ (R07618, EC 1.8.1.4). Catalysed by dihydrolipoyl dehydrogenase: 129803026.
(5) From the product of step 3: 3-Methylbutanoyl-CoA <=> 3-Methylcrotonyl-CoA. Reaction R04095.
(6) 3-Methylcrotonyl-CoA <=> 3-Methylglutaconyl-CoA. ATP + 3-Methylcrotonyl-CoA + HCO3- <=> ADP + Orthophosphate + 3-Methylglutaconyl-CoA (R04138, EC 6.4.1.4). Catalysed by 3-methylcrotonyl-CoA carboxylase alpha subunit: Mccc1 (129809978); 3-methylcrotonyl-CoA carboxylase beta subunit: Mccc2 (129801491).
(7) 3-Methylglutaconyl-CoA <=> (S)-3-Hydroxy-3-methylglutaryl-CoA. (S)-3-Hydroxy-3-methylglutaryl-CoA <=> 3-Methylglutaconyl-CoA + H2O (R02085, EC 4.2.1.18). Catalysed by methylglutaconyl-CoA hydratase: 129799533.
(8) (S)-3-Hydroxy-3-methylglutaryl-CoA <=> Acetoacetate. (S)-3-Hydroxy-3-methylglutaryl-CoA <=> Acetyl-CoA + Acetoacetate (R01360, EC 4.1.3.4). Catalysed by hydroxymethylglutaryl-CoA lyase: 129806195.

Heme biosynthesis, animals and fungi, glycine => heme (module M00868, complete in this genome):
(1) Glycine <=> 5-Aminolevulinate. Succinyl-CoA + Glycine <=> 5-Aminolevulinate + CoA + CO2 (R00830, EC 2.3.1.37). Catalysed by 5-aminolevulinate synthase: Alas (129798484).
(2) 5-Aminolevulinate <=> Porphobilinogen. 2 5-Aminolevulinate <=> Porphobilinogen + 2 H2O (R00036, EC 4.2.1.24). Catalysed by porphobilinogen synthase: 129810359.
(3) Porphobilinogen <=> Hydroxymethylbilane. 4 Porphobilinogen + H2O <=> Hydroxymethylbilane + 4 Ammonia (R00084, EC 2.5.1.61). Catalysed by hydroxymethylbilane synthase: l(3)02640 (129803774).
(4) Hydroxymethylbilane <=> Uroporphyrinogen III. Hydroxymethylbilane <=> Uroporphyrinogen III + H2O (R03165, EC 4.2.1.75). Catalysed by uroporphyrinogen-III synthase: 129804782.
(5) Uroporphyrinogen III <=> Coproporphyrinogen III. Uroporphyrinogen III <=> Coproporphyrinogen III + 4 CO2 (R03197, EC 4.1.1.37). Catalysed by uroporphyrinogen decarboxylase: Urod (129802466).
(6) Coproporphyrinogen III <=> Protoporphyrinogen IX. Coproporphyrinogen III + Oxygen <=> Protoporphyrinogen IX + 2 CO2 + 2 H2O (R03220, EC 1.3.3.3). Catalysed by coproporphyrinogen III oxidase: Coprox (129806680).
(7) Protoporphyrinogen IX <=> Protoporphyrin. Protoporphyrinogen IX + 3 Oxygen <=> Protoporphyrin + 3 Hydrogen peroxide (R03222, EC 1.3.3.4). Catalysed by protoporphyrinogen/coproporphyrinogen III oxidase: Ppox (129799566).
(8) Protoporphyrin <=> Heme. Protoporphyrin + Fe2+ <=> Heme + 2 H+ (R00310, EC 4.98.1.1). Catalysed by protoporphyrin/coproporphyrin ferrochelatase: FeCH (129799626).

Glucuronate pathway (uronate pathway) (module M00014, complete in this genome):
(1) UDP-glucose <=> UDP-glucuronate. UDP-glucose + H2O + 2 NAD+ <=> UDP-glucuronate + 2 NADH + 2 H+ (R00286, EC 1.1.1.22). Catalysed by UDPglucose 6-dehydrogenase: sgl (129801696).
(2) UDP-glucuronate <=> beta-D-Glucuronoside. UDP-glucuronate + ROH <=> UDP + beta-D-Glucuronoside (R01383, EC 2.4.1.17). Catalysed by glucuronosyltransferase: 129799934, 129801502, 129801507, 129805342, 129807555.
(3) beta-D-Glucuronoside <=> D-Glucuronate. Reaction R01478.
(4) D-Glucuronate <=> L-Gulonate. L-Gulonate + NADP+ <=> D-Glucuronate + NADPH + H+ (R01481, EC 1.1.1.2). Catalysed by alcohol dehydrogenase (NADP+): 129809940.
(5) L-Gulonate <=> 3-Dehydro-L-gulonate. L-Gulonate + NAD+ <=> 3-Dehydro-L-gulonate + NADH + H+ (R02640, EC 1.1.1.45). Catalysed by L-gulonate 3-dehydrogenase: Had1 (129801354).
(6) 3-Dehydro-L-gulonate <=> L-Xylulose. Reaction R01905.
(7) L-Xylulose <=> Xylitol. Xylitol + NADP+ <=> L-Xylulose + NADPH + H+ (R01904, EC 1.1.1.10). Catalysed by L-xylulose reductase: 129802698.
(8) Xylitol <=> D-Xylulose. Xylitol + NAD+ <=> D-Xylulose + NADH + H+ (R01896, EC 1.1.1.14). Catalysed by L-iditol 2-dehydrogenase: 129801712.
(9) D-Xylulose <=> D-Xylulose 5-phosphate. ATP + D-Xylulose <=> ADP + D-Xylulose 5-phosphate (R01639, EC 2.7.1.17). Catalysed by xylulokinase: 129800062.

Ubiquinone biosynthesis, eukaryotes, 4-hydroxybenzoate + polyprenyl-PP => ubiquinone (module M00128, complete in this genome):
(1) 4-Hydroxybenzoate + all-trans-Polyprenyl diphosphate <=> 4-Hydroxy-3-polyprenylbenzoate. all-trans-Polyprenyl diphosphate + 4-Hydroxybenzoate <=> 4-Hydroxy-3-polyprenylbenzoate + Diphosphate (R05000, EC 2.5.1.39). Catalysed by 4-hydroxybenzoate polyprenyltransferase: Coq2 (129798901).
(2) 4-Hydroxy-3-polyprenylbenzoate <=> 3,4-Dihydroxy-5-polyprenylbenzoate. 4-Hydroxy-3-polyprenylbenzoate + 2 Reduced [2Fe-2S] ferredoxin + Oxygen + 2 H+ <=> 3,4-Dihydroxy-5-polyprenylbenzoate + 2 Oxidized [2Fe-2S] ferredoxin + H2O (R08770, EC 1.14.15.45). Catalysed by 4-hydroxy-3-polyprenylbenzoate 5-hydroxylase / 2-methoxy-6-polyprenylphenol 4-hydroxylase: Coq6 (129809262).
(3) 3,4-Dihydroxy-5-polyprenylbenzoate <=> 3-Methoxy-4-hydroxy-5-polyprenylbenzoate. 3,4-Dihydroxy-5-polyprenylbenzoate + S-Adenosyl-L-methionine <=> 3-Methoxy-4-hydroxy-5-polyprenylbenzoate + S-Adenosyl-L-homocysteine (R08771, EC 2.1.1.114). Catalysed by polyprenyldihydroxybenzoate methyltransferase / 3-demethylubiquinol 3-O-methyltransferase: Coq3 (129803110).
(4) 3-Methoxy-4-hydroxy-5-polyprenylbenzoate <=> 2-Polyprenyl-6-methoxyphenol. 3-Methoxy-4-hydroxy-5-polyprenylbenzoate <=> 2-Polyprenyl-6-methoxyphenol + CO2 (R08772, EC 4.1.1.130). Catalysed by 4-hydroxy-3-methoxy-5-polyprenylbenzoate decarboxylase: 129804383.
(5) 2-Polyprenyl-6-methoxyphenol <=> 2-Methoxy-6-all-trans-polyprenyl-1,4-benzoquinol. 2-Polyprenyl-6-methoxyphenol + 2 Reduced [2Fe-2S] ferredoxin + Oxygen + 2 H+ <=> 2-Methoxy-6-all-trans-polyprenyl-1,4-benzoquinol + 2 Oxidized [2Fe-2S] ferredoxin + H2O (R13426, EC 1.14.15.46). Catalysed by 4-hydroxy-3-polyprenylbenzoate 5-hydroxylase / 2-methoxy-6-polyprenylphenol 4-hydroxylase: Coq6.
(6) 2-Methoxy-6-all-trans-polyprenyl-1,4-benzoquinol <=> 5-Methoxy-2-methyl-3-(all-trans-polyprenyl)benzene-1,4-diol. Reaction R09737.
(7) 5-Methoxy-2-methyl-3-(all-trans-polyprenyl)benzene-1,4-diol => 2-Polyprenyl-3-methyl-6-methoxy-1,4-benzoquinone. Reaction R13456.
(8) 2-Polyprenyl-3-methyl-6-methoxy-1,4-benzoquinone <=> 2-Polyprenyl-3-methyl-5-hydroxy-6-methoxy-1,4-benzoquinone. 2-Polyprenyl-3-methyl-6-methoxy-1,4-benzoquinone + NADH + Oxygen <=> 2-Polyprenyl-3-methyl-5-hydroxy-6-methoxy-1,4-benzoquinone + NAD+ + H2O (R13408, EC 1.14.13.253). Catalysed by 3-demethoxyubiquinone 3-hydroxylase (NADH): Coq7 (129807893).
